One subsystem of AAA024D14 (celawson87/reverseEcology), a genome-scale metabolic model of an organism or community that the file does not name: 12 reactions and 10 genes.
The model file names no subsystems; reactions are grouped by the subsystem or pathway that their identifiers have in BiGG, VMH, KEGG or MetaCyc, so a group may be only a fragment of its pathway.

1. L-Homoserine:NADP+ oxidoreductase, EC 1.1.1.3
   NADP + L-Homoserine <=> NADPH + H+ + L-Aspartate4-semialdehyde  (cytosol)
   Genes: AAA024D14_CDS_81

2. L-Homoserine:NAD+ oxidoreductase, EC 1.1.1.3
   NAD + L-Homoserine <=> NADH + H+ + L-Aspartate4-semialdehyde  (cytosol)
   Genes: AAA024D14_CDS_81

3. 3-Phospho-D-glycerate:NAD+ 2-oxidoreductase, EC 1.1.1.95
   NAD + 3-Phosphoglycerate <=> NADH + H+ + 3-Phosphonooxypyruvate  (cytosol)
   Genes: AAA024D14_CDS_488

4. ATP:L-homoserine O-phosphotransferase, EC 2.7.1.39
   ATP + L-Homoserine <=> ADP + O-Phospho-L-homoserine  (cytosol)
   Genes: AAA024D14_CDS_83

5. O-Phospho-L-homoserine phospho-lyase (adding water), EC 4.2.3.1, 4.2.99.2
   H2O + O-Phospho-L-homoserine => Phosphate + H+ + L-Threonine  (cytosol)
   Genes: AAA024D14_CDS_82

6. L-Threonine acetaldehyde-lyase, EC 4.1.2.5
   L-Threonine <=> Glycine + Acetaldehyde  (cytosol)
   Genes: AAA024D14_CDS_208

7. glycine:lipoylprotein oxidoreductase (decarboxylating and, EC 1.4.4.2
   Glycine + H+ + Lipoylprotein => CO2 + S-Aminomethyldihydrolipoylprotein  (cytosol)
   Genes: AAA024D14_CDS_766

8. 5,10-Methylenetetrahydrofolate:glycine hydroxymethyltransferase, EC 2.1.2.1
   H2O + Glycine + 5-10-Methylenetetrahydrofolate <=> L-Serine + Tetrahydrofolate  (cytosol)
   Genes: AAA024D14_CDS_89

9. ATP:L-aspartate 4-phosphotransferase, EC 2.7.2.4
   ATP + L-Aspartate + H+ <=> ADP + 4-Phospho-L-aspartate  (cytosol)
   Genes: AAA024D14_CDS_706

10. L-Aspartate-4-semialdehyde:NADP+ oxidoreductase (phosphorylating), EC 1.2.1.11
   NADPH + 4-Phospho-L-aspartate => NADP + Phosphate + L-Aspartate4-semialdehyde  (cytosol)
   Genes: AAA024D14_CDS_705

11. dihydrolipoylprotein:NAD+ oxidoreductase, EC 1.8.1.4
   NAD + Dihydrolipolprotein <=> NADH + H+ + Lipoylprotein  (cytosol)
   Genes: unknown gene and AAA024D14_CDS_766

12. L-O-Phosphoserine phosphohydrolase, EC 3.1.3.3
   H2O + phosphoserine => Phosphate + L-Serine + H+  (cytosol)
   Genes: AAA024D14_CDS_432

Genes: AAA024D14_CDS_208, AAA024D14_CDS_81, AAA024D14_CDS_488, AAA024D14_CDS_766, AAA024D14_CDS_82, AAA024D14_CDS_83, AAA024D14_CDS_89, AAA024D14_CDS_706, AAA024D14_CDS_705, AAA024D14_CDS_432

Subsystem: Glycine, serine and threonine metabolism